# Metabolic pathways - Kitasatospora sp. MMS16-BH015 (part 4 of 9)
KEGG pathway kit01100
Organism: Kitasatospora sp. MMS16-BH015 (Prokaryotes > Bacteria > Actinomycetota > Kitasatospora)
The steps and any description are KEGG's general ones. This genome's genes are matched to them by orthology.
Only part of this genome's gene assignments is listed here.

Leucine degradation, leucine => acetoacetate + acetyl-CoA (module M00036, partly present):
3. [Dihydrolipoyllysine-residue (2-methylpropanoyl)transferase] S-(3-methylbutanoyl)dihydrolipoyllysine <=> 3-Methylbutanoyl-CoA + Enzyme N6-(dihydrolipoyl)lysine. 3-Methylbutanoyl-CoA + Enzyme N6-(dihydrolipoyl)lysine <=> CoA + [Dihydrolipoyllysine-residue (2-methylpropanoyl)transferase] S-(3-methylbutanoyl)dihydrolipoyllysine (R04097, EC 2.3.1.168). Catalysed by 2-oxoisovalerate dehydrogenase E2 component (dihydrolipoyl transacylase): CFP65_3707, CFP65_3854.
4. Enzyme N6-(dihydrolipoyl)lysine <=> Enzyme N6-(lipoyl)lysine. Reaction R07618 (CFP65_1964), as in step 3 of module M00011.
5. From the product of step 3: 3-Methylbutanoyl-CoA <=> 3-Methylcrotonyl-CoA. 3-Methylbutanoyl-CoA + FAD <=> 3-Methylcrotonyl-CoA + FADH2 (R04095, EC 1.3.8.7). Catalysed by acyl-CoA dehydrogenase: CFP65_1473, CFP65_6121.
6. 3-Methylcrotonyl-CoA <=> 3-Methylglutaconyl-CoA. ATP + 3-Methylcrotonyl-CoA + HCO3- <=> ADP + Orthophosphate + 3-Methylglutaconyl-CoA (R04138, EC 6.4.1.4). Catalysed by 3-methylcrotonyl-CoA carboxylase alpha subunit: CFP65_2501; 3-methylcrotonyl-CoA carboxylase beta subunit: CFP65_2500.
7. 3-Methylglutaconyl-CoA <=> (S)-3-Hydroxy-3-methylglutaryl-CoA. Reaction R02085.
8. (S)-3-Hydroxy-3-methylglutaryl-CoA <=> Acetoacetate. (S)-3-Hydroxy-3-methylglutaryl-CoA <=> Acetyl-CoA + Acetoacetate (R01360, EC 4.1.3.4). Catalysed by hydroxymethylglutaryl-CoA lyase: CFP65_2502.

De novo pyrimidine biosynthesis, glutamine (+ PRPP) => UMP (module M00051, partly present):
1. L-Glutamine <=> Carbamoyl phosphate. Reaction R00575 (CFP65_1018, CFP65_1019), as in step 2 of module M00978.
2. Carbamoyl phosphate <=> N-Carbamoyl-L-aspartate. Carbamoyl phosphate + L-Aspartate <=> Orthophosphate + N-Carbamoyl-L-aspartate (R01397, EC 2.1.3.2). Catalysed by aspartate carbamoyltransferase catalytic subunit: CFP65_3563.
3. N-Carbamoyl-L-aspartate <=> (S)-Dihydroorotate. (S)-Dihydroorotate + H2O <=> N-Carbamoyl-L-aspartate (R01993, EC 3.5.2.3). Catalysed by dihydroorotase: CFP65_1021.
4. (S)-Dihydroorotate <=> Orotate. (S)-Dihydroorotate + Quinone <=> Orotate + Hydroquinone (R01868, EC 1.3.5.2). Catalysed by dihydroorotate dehydrogenase: CFP65_1017. Alternatively: (S)-Dihydroorotate + NAD+ <=> Orotate + H+ + NADH (R01869, EC 1.3.1.14). Catalysed by dihydroorotate dehydrogenase (NAD+) catalytic subunit: CFP65_1015.
5. Orotate + 5-Phospho-alpha-D-ribose 1-diphosphate <=> Orotidine 5'-phosphate. Orotidine 5'-phosphate + Diphosphate <=> Orotate + 5-Phospho-alpha-D-ribose 1-diphosphate (R01870, EC 2.4.2.10). Catalysed by orotate phosphoribosyltransferase: CFP65_3682.
6. Orotidine 5'-phosphate <=> UMP. Orotidine 5'-phosphate <=> UMP + CO2 (R00965, EC 4.1.1.23). Catalysed by orotidine-5'-phosphate decarboxylase: CFP65_1014.

Shikimate pathway, phosphoenolpyruvate + erythrose-4P => chorismate (module M00022, partly present):
1. Phosphoenolpyruvate + D-Erythrose 4-phosphate <=> 2-Dehydro-3-deoxy-D-arabino-heptonate 7-phosphate. Phosphoenolpyruvate + D-Erythrose 4-phosphate + H2O <=> 2-Dehydro-3-deoxy-D-arabino-heptonate 7-phosphate + Orthophosphate (R01826, EC 2.5.1.54). Catalysed by 3-deoxy-7-phosphoheptulonate synthase: CFP65_1905, CFP65_3613, CFP65_4196, CFP65_4353.
2. 2-Dehydro-3-deoxy-D-arabino-heptonate 7-phosphate <=> 3-Dehydroquinate. 2-Dehydro-3-deoxy-D-arabino-heptonate 7-phosphate <=> 3-Dehydroquinate + Orthophosphate (R03083, EC 4.2.3.4). Catalysed by 3-dehydroquinate synthase: CFP65_1046.
3. 3-Dehydroquinate <=> 3-Dehydroshikimate. 3-Dehydroquinate <=> 3-Dehydroshikimate + H2O (R03084, EC 4.2.1.10). Catalysed by 3-dehydroquinate dehydratase II: CFP65_1045.
4. 3-Dehydroshikimate <=> Shikimate. Reaction R02413.
5. Shikimate <=> Shikimate 3-phosphate. ATP + Shikimate <=> ADP + Shikimate 3-phosphate (R02412, EC 2.7.1.71). Catalysed by shikimate kinase: CFP65_1047, CFP65_3608.
6. Shikimate 3-phosphate <=> 5-O-(1-Carboxyvinyl)-3-phosphoshikimate. Phosphoenolpyruvate + Shikimate 3-phosphate <=> Orthophosphate + 5-O-(1-Carboxyvinyl)-3-phosphoshikimate (R03460, EC 2.5.1.19). Catalysed by 3-phosphoshikimate 1-carboxyvinyltransferase: CFP65_3597, CFP65_4877.
7. 5-O-(1-Carboxyvinyl)-3-phosphoshikimate <=> Chorismate. 5-O-(1-Carboxyvinyl)-3-phosphoshikimate <=> Chorismate + Orthophosphate (R01714, EC 4.2.3.5). Catalysed by chorismate synthase: CFP65_1048.

Tryptophan biosynthesis, chorismate => tryptophan (module M00023, partly present):
1. Chorismate <=> Anthranilate. Chorismate + Ammonia <=> Anthranilate + Pyruvate + H2O (R00985, EC 4.1.3.27). Catalysed by anthranilate synthase component I: CFP65_1766. Alternatively: Chorismate + L-Glutamine <=> Anthranilate + Pyruvate + L-Glutamate (R00986, EC 4.1.3.27). Catalysed by anthranilate synthase component I: CFP65_1766.
2. Anthranilate <=> N-(5-Phospho-D-ribosyl)anthranilate. N-(5-Phospho-D-ribosyl)anthranilate + Diphosphate <=> Anthranilate + 5-Phospho-alpha-D-ribose 1-diphosphate (R01073, EC 2.4.2.18). Catalysed by anthranilate phosphoribosyltransferase: CFP65_1934, CFP65_5717.
3. N-(5-Phospho-D-ribosyl)anthranilate <=> 1-(2-Carboxyphenylamino)-1-deoxy-D-ribulose 5-phosphate (R03509, EC 5.3.1.24). Catalysed by phosphoribosylanthranilate isomerase: CFP65_3389, CFP65_5720; phosphoribosyl isomerase A: CFP65_1774.
4. 1-(2-Carboxyphenylamino)-1-deoxy-D-ribulose 5-phosphate <=> Indoleglycerol phosphate. 1-(2-Carboxyphenylamino)-1-deoxy-D-ribulose 5-phosphate <=> Indoleglycerol phosphate + CO2 + H2O (R03508, EC 4.1.1.48). Catalysed by indole-3-glycerol phosphate synthase: CFP65_1762.
5. Indoleglycerol phosphate <=> L-Tryptophan. L-Serine + Indoleglycerol phosphate <=> L-Tryptophan + D-Glyceraldehyde 3-phosphate + H2O (R02722, EC 4.2.1.20). Catalysed by tryptophan synthase alpha chain: CFP65_1760, CFP65_5714; tryptophan synthase beta chain: CFP65_1761, CFP65_5715; tryptophan synthase beta chain: CFP65_5780.

F420 biosynthesis, archaea (module M00378, partly present):
1. 5-Amino-6-(1-D-ribitylamino)uracil <=> 5-Amino-5-(4-hydroxybenzyl)-6-(D-ribitylimino)-5,6-dihydrouracil. 5-Amino-6-(1-D-ribitylamino)uracil + L-Tyrosine + S-Adenosyl-L-methionine <=> 5-Amino-5-(4-hydroxybenzyl)-6-(D-ribitylimino)-5,6-dihydrouracil + Iminoglycine + L-Methionine + 5'-Deoxyadenosine (R12161, EC 2.5.1.147). Catalysed by FO synthase: CFP65_4503.
2. 5-Amino-5-(4-hydroxybenzyl)-6-(D-ribitylimino)-5,6-dihydrouracil <=> 7,8-Didemethyl-8-hydroxy-5-deazariboflavin. 5-Amino-5-(4-hydroxybenzyl)-6-(D-ribitylimino)-5,6-dihydrouracil + S-Adenosyl-L-methionine <=> 7,8-Didemethyl-8-hydroxy-5-deazariboflavin + Ammonia + L-Methionine + 5'-Deoxyadenosine (R12162, EC 4.3.1.32). Catalysed by FO synthase: CFP65_4503.
3. New starting compound: (2S)-2-Phospholactate <=> (2S)-Lactyl-2-diphospho-5'-guanosine. (2S)-2-Phospholactate + GTP <=> (2S)-Lactyl-2-diphospho-5'-guanosine + Diphosphate (R09397, EC 2.7.7.68). Catalysed by 2-phospho-L-lactate/phosphoenolpyruvate guanylyltransferase: CFP65_5115.
4. (2S)-Lactyl-2-diphospho-5'-guanosine + 7,8-Didemethyl-8-hydroxy-5-deazariboflavin <=> Coenzyme F420-0. 7,8-Didemethyl-8-hydroxy-5-deazariboflavin + (2S)-Lactyl-2-diphospho-5'-guanosine <=> Coenzyme F420-0 + GMP (R09398, EC 2.7.8.28). Catalysed by LPPG:FO 2-phospho-L-lactate transferase: CFP65_2739.
5. Coenzyme F420-0 <=> Coenzyme F420-1. Coenzyme F420-0 + GTP + L-Glutamate <=> Coenzyme F420-1 + GDP + Orthophosphate (R09399, EC 6.3.2.31). Catalysed by dehydro coenzyme F420 reductase / coenzyme F420-0:L-glutamate ligase / coenzyme F420-1:gamma-L-glutamate ligase: CFP65_2740.
6. Coenzyme F420-1 <=> Coenzyme F420. Coenzyme F420-1 + GTP + L-Glutamate <=> Coenzyme F420 + GDP + Orthophosphate (R09400, EC 6.3.2.34). Catalysed by dehydro coenzyme F420 reductase / coenzyme F420-0:L-glutamate ligase / coenzyme F420-1:gamma-L-glutamate ligase: CFP65_2740.

Purine degradation, xanthine => urea (module M00546, partly present):
1. Xanthine <=> Urate. Reaction R02103 or R02107.
2. Urate <=> 5-Hydroxyisourate. Urate + Oxygen + H2O <=> 5-Hydroxyisourate + Hydrogen peroxide (R02106, EC 1.7.3.3). Catalysed by urate oxidase: CFP65_6316. Alternatively: Urate + NADH + H+ + Oxygen <=> 5-Hydroxyisourate + NAD+ + H2O (R09514, EC 1.14.13.113). Catalysed by FAD-dependent urate hydroxylase: CFP65_6465.
3. 5-Hydroxyisourate <=> 5-Hydroxy-2-oxo-4-ureido-2,5-dihydro-1H-imidazole-5-carboxylate. 5-Hydroxyisourate + H2O <=> 5-Hydroxy-2-oxo-4-ureido-2,5-dihydro-1H-imidazole-5-carboxylate (R06601, EC 3.5.2.17). Catalysed by 5-hydroxyisourate hydrolase: CFP65_6317.
4. 5-Hydroxy-2-oxo-4-ureido-2,5-dihydro-1H-imidazole-5-carboxylate <=> (S)-Allantoin. 5-Hydroxy-2-oxo-4-ureido-2,5-dihydro-1H-imidazole-5-carboxylate <=> (S)-Allantoin + CO2 (R06604, EC 4.1.1.97). Catalysed by 2-oxo-4-hydroxy-4-carboxy-5-ureidoimidazoline decarboxylase: CFP65_2835, CFP65_6318.
5. (S)-Allantoin <=> Allantoate. (S)-Allantoin + H2O <=> Allantoate (R02425, EC 3.5.2.5). Catalysed by allantoinase: CFP65_6324.
6. Allantoate <=> Urea. Allantoate + H2O <=> (S)-Ureidoglycolate + Urea (R02422, EC 3.5.3.4). Catalysed by allantoicase: CFP65_3994, CFP65_6325.

Phenylacetate degradation, phenylaxetate => acetyl-CoA/succinyl-CoA (module M00878, partly present):
1. Phenylacetic acid <=> Phenylacetyl-CoA. Reaction R02539.
2. Phenylacetyl-CoA <=> 2-(1,2-Epoxy-1,2-dihydrophenyl)acetyl-CoA. Phenylacetyl-CoA + Oxygen + NADPH + H+ <=> 2-(1,2-Epoxy-1,2-dihydrophenyl)acetyl-CoA + H2O + NADP+ (R09838, EC 1.14.13.149). Catalysed by ring-1,2-phenylacetyl-CoA epoxidase subunit PaaA: CFP65_6164; ring-1,2-phenylacetyl-CoA epoxidase subunit PaaB: CFP65_6165; ring-1,2-phenylacetyl-CoA epoxidase subunit PaaC: CFP65_6166; ring-1,2-phenylacetyl-CoA epoxidase subunit PaaD: CFP65_6167; ring-1,2-phenylacetyl-CoA epoxidase subunit PaaE: CFP65_6168.
3. 2-(1,2-Epoxy-1,2-dihydrophenyl)acetyl-CoA <=> 2-Oxepin-2(3H)-ylideneacetyl-CoA (R09837, EC 5.3.3.18). Catalysed by 2-(1,2-epoxy-1,2-dihydrophenyl)acetyl-CoA isomerase: CFP65_4809.
4. 2-Oxepin-2(3H)-ylideneacetyl-CoA <=> 3-Oxo-5,6-dehydrosuberyl-CoA semialdehyde. Reaction R09836.
5. 3-Oxo-5,6-dehydrosuberyl-CoA semialdehyde <=> 3-Oxo-5,6-dehydrosuberyl-CoA. Reaction R09820.
6. 3-Oxo-5,6-dehydrosuberyl-CoA <=> 5-Carboxy-2-pentenoyl-CoA. 3-Oxo-5,6-dehydrosuberyl-CoA + CoA <=> 5-Carboxy-2-pentenoyl-CoA + Acetyl-CoA (R09839, EC 2.3.1.223). Catalysed by 2-(1,2-epoxy-1,2-dihydrophenyl)acetyl-CoA isomerase: CFP65_4809.
7. 5-Carboxy-2-pentenoyl-CoA <=> (3S)-3-Hydroxyadipyl-CoA. 5-Carboxy-2-pentenoyl-CoA + H2O <=> (3S)-3-Hydroxyadipyl-CoA (R06942, EC 4.2.1.17). Catalysed by enoyl-CoA hydratase: CFP65_6081; 3-hydroxyacyl-CoA dehydrogenase / enoyl-CoA hydratase / 3-hydroxybutyryl-CoA epimerase: CFP65_1525.
8. (3S)-3-Hydroxyadipyl-CoA <=> 3-Oxoadipyl-CoA. (3S)-3-Hydroxyadipyl-CoA + NAD+ <=> 3-Oxoadipyl-CoA + NADH + H+ (R06941, EC 1.1.1.157, 1.1.1.35). Catalysed by 3-hydroxybutyryl-CoA dehydrogenase: CFP65_1154, CFP65_4983, CFP65_5576, CFP65_7018; 3-hydroxyacyl-CoA dehydrogenase / enoyl-CoA hydratase / 3-hydroxybutyryl-CoA epimerase: CFP65_1525.
9. 3-Oxoadipyl-CoA <=> Succinyl-CoA. Succinyl-CoA + Acetyl-CoA <=> CoA + 3-Oxoadipyl-CoA (R00829, EC 2.3.1.16). Catalysed by acetyl-CoA acyltransferase: CFP65_5391.

NAD biosynthesis, tryptophan => quinolinate => NAD (module M00912, partly present):
1. L-Tryptophan <=> L-Formylkynurenine. L-Tryptophan + Oxygen <=> L-Formylkynurenine (R00678, EC 1.13.11.11). Catalysed by tryptophan 2,3-dioxygenase: CFP65_2168.
2. L-Formylkynurenine <=> L-Kynurenine. Reaction R01959.
3. L-Kynurenine <=> 3-Hydroxy-L-kynurenine. Reaction R01960.
4. 3-Hydroxy-L-kynurenine <=> 3-Hydroxyanthranilate. 3-Hydroxy-L-kynurenine + H2O <=> 3-Hydroxyanthranilate + L-Alanine (R02668, EC 3.7.1.3). Catalysed by kynureninase: CFP65_2169.
5. 3-Hydroxyanthranilate <=> 2-Amino-3-carboxymuconate semialdehyde. Reaction R02665.
6. 2-Amino-3-carboxymuconate semialdehyde <=> Quinolinate. Quinolinate + H2O <=> 2-Amino-3-carboxymuconate semialdehyde (R04293). Non-enzymatic.
7. Quinolinate <=> Nicotinate D-ribonucleotide. Reaction R03348 (CFP65_3191), as in step 3 of module M00115.
8. Nicotinate D-ribonucleotide <=> Deamino-NAD+. Reaction R03005 (CFP65_2356, CFP65_5869), as in step 4 of module M00115.
9. Deamino-NAD+ <=> NAD+. Reaction R00189 (CFP65_1522), as in step 5 of module M00115. Alternatively: Reaction R00257 (CFP65_2062), as in step 5 of module M00115.

Thiamine biosynthesis, prokaryotes, AIR (+ DXP/glycine) => TMP/TPP (module M00895, partly present):
1. Sulfur-carrier protein <=> Adenylyl-[sulfur-carrier protein]. Reaction R07459.
2. Adenylyl-[sulfur-carrier protein] <=> Thiocarboxy-[sulfur-carrier protein]. Reaction R07461.
3. New starting compound: Glycine <=> Iminoglycine. Glycine + Oxygen <=> Iminoglycine + Hydrogen peroxide (R07463, EC 1.4.3.19). Catalysed by glycine oxidase: CFP65_1896.
4. 1-Deoxy-D-xylulose 5-phosphate + Iminoglycine + Thiocarboxy-[sulfur-carrier protein] <=> 2-[(2R,5Z)-2-Carboxy-4-methylthiazol-5(2H)-ylidene]ethyl phosphate. 1-Deoxy-D-xylulose 5-phosphate + Iminoglycine + Thiocarboxy-[sulfur-carrier protein] <=> 2-[(2R,5Z)-2-Carboxy-4-methylthiazol-5(2H)-ylidene]ethyl phosphate + Sulfur-carrier protein + 2 H2O (R10247, EC 2.8.1.10). Catalysed by thiazole synthase: CFP65_1898.
5. 2-[(2R,5Z)-2-Carboxy-4-methylthiazol-5(2H)-ylidene]ethyl phosphate <=> 2-(2-Carboxy-4-methylthiazol-5-yl)ethyl phosphate. Reaction R09977.
6. New starting compound: Aminoimidazole ribotide <=> 4-Amino-2-methyl-5-(phosphooxymethyl)pyrimidine. Aminoimidazole ribotide + S-Adenosyl-L-methionine <=> 4-Amino-2-methyl-5-(phosphooxymethyl)pyrimidine + 5'-Deoxyadenosine + L-Methionine + Formate + CO (R03472, EC 4.1.99.17). Catalysed by phosphomethylpyrimidine synthase: CFP65_3866.
7. 4-Amino-2-methyl-5-(phosphooxymethyl)pyrimidine <=> 4-Amino-5-hydroxymethyl-2-methylpyrimidine diphosphate. ATP + 4-Amino-2-methyl-5-(phosphooxymethyl)pyrimidine <=> ADP + 4-Amino-5-hydroxymethyl-2-methylpyrimidine diphosphate (R04509, EC 2.7.4.7). Catalysed by hydroxymethylpyrimidine/phosphomethylpyrimidine kinase: CFP65_5123.
8. 4-Amino-5-hydroxymethyl-2-methylpyrimidine diphosphate + 2-(2-Carboxy-4-methylthiazol-5-yl)ethyl phosphate <=> Thiamin monophosphate. 4-Amino-5-hydroxymethyl-2-methylpyrimidine diphosphate + 2-(2-Carboxy-4-methylthiazol-5-yl)ethyl phosphate <=> Thiamin monophosphate + Diphosphate + CO2 (R10712, EC 2.5.1.3). Catalysed by thiamine-phosphate pyrophosphorylase: CFP65_1893.
9. Thiamin monophosphate <=> Thiamin diphosphate. ATP + Thiamin monophosphate <=> ADP + Thiamin diphosphate (R00617, EC 2.7.4.16). Catalysed by thiamine-monophosphate kinase: CFP65_5121.

Lysine biosynthesis, mediated by LysW, 2-aminoadipate => lysine (module M00031, partly present):
1. L-2-Aminoadipate <=> LysW-gamma-L-alpha-aminoadipate. L-2-Aminoadipate + alpha-Aminoadipate carrier protein LysW + ATP <=> LysW-gamma-L-alpha-aminoadipate + ADP + Orthophosphate (R09775, EC 6.3.2.43). Catalysed by [lysine-biosynthesis-protein LysW]---L-2-aminoadipate ligase: CFP65_3950.
2. LysW-gamma-L-alpha-aminoadipate <=> LysW-gamma-L-alpha-aminoadipyl 6-phosphate. LysW-gamma-L-alpha-aminoadipate + ATP <=> LysW-gamma-L-alpha-aminoadipyl 6-phosphate + ADP (R09776, EC 2.7.2.17). Catalysed by [amino group carrier protein]-L-2-aminoadipate/L-glutamate 6-kinase: CFP65_3940.
3. LysW-gamma-L-alpha-aminoadipyl 6-phosphate <=> LysW-gamma-L-alpha-aminoadipate 6-semialdehyde. LysW-gamma-L-alpha-aminoadipyl 6-phosphate + NADPH + H+ <=> LysW-gamma-L-alpha-aminoadipate 6-semialdehyde + NADP+ + Orthophosphate (R09777, EC 1.2.1.103). Catalysed by [amino group carrier protein]-6-phospho-L-2-aminoadipate/5-phospho-L-glutamate reductase: CFP65_3941.
4. LysW-gamma-L-alpha-aminoadipate 6-semialdehyde <=> LysW-gamma-L-lysine. Reaction R09778.
5. LysW-gamma-L-lysine <=> L-Lysine. LysW-gamma-L-lysine + H2O <=> L-Lysine + alpha-Aminoadipate carrier protein LysW (R09779, EC 3.5.1.130). Catalysed by [amino group carrier protein]-lysine/ornithine hydrolase: CFP65_3951.

Pyrimidine degradation, uracil => beta-alanine, thymine => 3-aminoisobutanoate (module M00046, partly present):
1. Uracil <=> 5,6-Dihydrouracil. Reaction R00978 or R00977.
2. 5,6-Dihydrouracil <=> 3-Ureidopropionate. 5,6-Dihydrouracil + H2O <=> 3-Ureidopropionate (R02269, EC 3.5.2.2). Catalysed by dihydropyrimidinase: CFP65_0320.
3. 3-Ureidopropionate <=> beta-Alanine. 3-Ureidopropionate + H2O <=> beta-Alanine + CO2 + Ammonia (R00905, EC 3.5.1.6). Catalysed by beta-ureidopropionase: CFP65_0321; beta-ureidopropionase / N-carbamoyl-L-amino-acid hydrolase: CFP65_2768.
4. New starting compound: Thymine <=> (R)-5,6-Dihydrothymine. Reaction R01415 or R11026.
5. (R)-5,6-Dihydrothymine <=> (R)-3-Ureidoisobutyrate. (R)-5,6-Dihydrothymine + H2O <=> (R)-3-Ureidoisobutyrate (R03055, EC 3.5.2.2). Catalysed by dihydropyrimidinase: CFP65_0320.
6. (R)-3-Ureidoisobutyrate <=> (R)-3-Amino-2-methylpropanoate. (R)-3-Ureidoisobutyrate + H2O <=> (R)-3-Amino-2-methylpropanoate + CO2 + Ammonia (R04666, EC 3.5.1.6). Catalysed by beta-ureidopropionase: CFP65_0321; beta-ureidopropionase / N-carbamoyl-L-amino-acid hydrolase: CFP65_2768.

Tyrosine degradation, tyrosine => homogentisate (module M00044, partly present):
1. L-Tyrosine <=> 3-(4-Hydroxyphenyl)pyruvate. L-Tyrosine + 2-Oxoglutarate <=> 3-(4-Hydroxyphenyl)pyruvate + L-Glutamate (R00734, EC 2.6.1.1, 2.6.1.9). Catalysed by aspartate aminotransferase: CFP65_2998; histidinol-phosphate aminotransferase: CFP65_1221, CFP65_1778, CFP65_3473, CFP65_3905, CFP65_5432, CFP65_5548.
2. 3-(4-Hydroxyphenyl)pyruvate <=> Homogentisate. 3-(4-Hydroxyphenyl)pyruvate + Oxygen <=> Homogentisate + CO2 (R02521, EC 1.13.11.27). Catalysed by 4-hydroxyphenylpyruvate dioxygenase: CFP65_6094.
3. Homogentisate <=> 4-Maleylacetoacetate. Homogentisate + Oxygen <=> 4-Maleylacetoacetate (R02519, EC 1.13.11.5). Catalysed by homogentisate 1,2-dioxygenase: CFP65_6093.
4. 4-Maleylacetoacetate <=> 4-Fumarylacetoacetate. Reaction R03181.
5. 4-Fumarylacetoacetate <=> Acetoacetate + Fumarate. Acetoacetate + Fumarate <=> 4-Fumarylacetoacetate + H2O (R01364, EC 3.7.1.2). Catalysed by fumarylacetoacetase: CFP65_6091.

Trehalose biosynthesis, D-glucose-1P => trehalose (module M00565, partly present):
1. D-Glucose 1-phosphate <=> ADP-glucose. Reaction R00948.
2. ADP-glucose <=> Amylose. Reaction R02421.
3. Amylose <=> Starch (R02110, EC 2.4.1.18). Catalysed by 1,4-alpha-glucan branching enzyme: CFP65_5025.
4. Starch <=> Maltodextrin. Starch + n H2O <=> (n+1) Maltodextrin (R11261, EC 3.2.1.68). Catalysed by isoamylase: CFP65_1685, CFP65_3237, CFP65_5034.
5. Maltodextrin <=> 1-alpha-D-[(1->4)-alpha-D-Glucosyl](n-1)-alpha-D-glucopyranoside (R01824, EC 5.4.99.15). Catalysed by (1->4)-alpha-D-glucan 1-alpha-D-glucosylmutase: CFP65_1688.
6. 1-alpha-D-[(1->4)-alpha-D-Glucosyl](n-1)-alpha-D-glucopyranoside <=> alpha,alpha-Trehalose. 1-alpha-D-[(1->4)-alpha-D-Glucosyl](n-1)-alpha-D-glucopyranoside + H2O <=> alpha,alpha-Trehalose + Maltodextrin (R11256, EC 3.2.1.141). Catalysed by maltooligosyltrehalose trehalohydrolase: CFP65_1689.

Fatty acid biosynthesis, initiation (module M00082, partly present):
1. Acetyl-CoA <=> Malonyl-CoA. ATP + Acetyl-CoA + HCO3- <=> ADP + Orthophosphate + Malonyl-CoA (R00742, EC 6.4.1.2). Catalysed by acetyl-CoA/propionyl-CoA/long-chain acyl-CoA carboxylase, biotin carboxylase, biotin carboxyl carrier protein: CFP65_2785.
2. Malonyl-CoA <=> Malonyl-[acyl-carrier protein]. Malonyl-CoA + Acyl-carrier protein <=> CoA + Malonyl-[acyl-carrier protein] (R01626, EC 2.3.1.39). Catalysed by [acyl-carrier-protein] S-malonyltransferase: CFP65_0100, CFP65_2234.
3. From the substrate of step 1: Acetyl-CoA <=> Acetyl-[acyl-carrier protein]. Reaction R01624.
4. Acetyl-[acyl-carrier protein] + Malonyl-[acyl-carrier protein] <=> Acetoacetyl-[acp]. Acetyl-[acyl-carrier protein] + Malonyl-[acyl-carrier protein] <=> Acetoacetyl-[acp] + CO2 + Acyl-carrier protein (R04355, EC 2.3.1.179). Catalysed by 3-oxoacyl-[acyl-carrier-protein] synthase II: CFP65_0094, CFP65_0281, CFP65_1135, CFP65_2237, CFP65_6046, CFP65_7562.
* Alternative to steps 3-4: Acetyl-CoA + Malonyl-[acyl-carrier protein] <=> Acetoacetyl-[acp]. Acetyl-CoA + Malonyl-[acyl-carrier protein] <=> Acetoacetyl-[acp] + CoA + CO2 (R10707, EC 2.3.1.180). Catalysed by 3-oxoacyl-[acyl-carrier-protein] synthase III: CFP65_0096, CFP65_0759, CFP65_2235, CFP65_3041, CFP65_4036, CFP65_4049, CFP65_5753.

Semi-phosphorylative Entner-Doudoroff pathway, gluconate => glycerate-3P (module M00308, partly present):
1. D-Gluconic acid <=> 2-Dehydro-3-deoxy-D-gluconate. Reaction R01538.
2. 2-Dehydro-3-deoxy-D-gluconate <=> 2-Dehydro-3-deoxy-6-phospho-D-gluconate. ATP + 2-Dehydro-3-deoxy-D-gluconate <=> ADP + 2-Dehydro-3-deoxy-6-phospho-D-gluconate (R01541, EC 2.7.1.45). Catalysed by 2-dehydro-3-deoxygluconokinase: CFP65_2163, CFP65_7325.
3. 2-Dehydro-3-deoxy-6-phospho-D-gluconate <=> D-Glyceraldehyde 3-phosphate + Pyruvate (R05605, EC 4.1.2.14). Catalysed by 2-dehydro-3-deoxyphosphogluconate aldolase / (4S)-4-hydroxy-2-oxoglutarate aldolase: CFP65_2160, CFP65_6534, CFP65_7324.
4. D-Glyceraldehyde 3-phosphate <=> 3-Phospho-D-glyceroyl phosphate. Reaction R01061 (CFP65_1336, CFP65_5443, CFP65_5883), as in step 6 of module M00001.
5. 3-Phospho-D-glyceroyl phosphate <=> 3-Phospho-D-glycerate. Reaction R01512 (CFP65_5444), as in step 7 of module M00001.

Molybdenum cofactor biosynthesis, GTP => molybdenum cofactor (module M00880, partly present):
1. GTP <=> (8S)-3',8-Cyclo-7,8-dihydroguanosine 5'-triphosphate. GTP + S-Adenosyl-L-methionine + Reduced acceptor <=> (8S)-3',8-Cyclo-7,8-dihydroguanosine 5'-triphosphate + 5'-Deoxyadenosine + L-Methionine + Acceptor (R09394, EC 4.1.99.22). Catalysed by GTP 3',8-cyclase: CFP65_1615, CFP65_5621.
2. (8S)-3',8-Cyclo-7,8-dihydroguanosine 5'-triphosphate <=> Precursor Z. (8S)-3',8-Cyclo-7,8-dihydroguanosine 5'-triphosphate + H2O <=> Precursor Z + Diphosphate (R11372, EC 4.6.1.17). Catalysed by cyclic pyranopterin monophosphate synthase: CFP65_4540.
3. Precursor Z <=> Molybdopterin. Precursor Z + 2 Thiocarboxy-[sulfur-carrier protein] <=> Molybdopterin + 2 Sulfur-carrier protein (R09395, EC 2.8.1.12). Catalysed by molybdopterin synthase catalytic subunit: CFP65_4866.
4. Molybdopterin <=> Adenylated molybdopterin. Reaction R09726.
5. Adenylated molybdopterin <=> Molybdoenzyme molybdenum cofactor. Adenylated molybdopterin + Molybdate <=> Molybdoenzyme molybdenum cofactor + AMP + H2O (R09735, EC 2.10.1.1). Catalysed by molybdopterin molybdotransferase: CFP65_3726, CFP65_4539.

Lysine degradation, bacteria, L-lysine => succinate (module M00956, partly present):
1. L-Lysine <=> Cadaverine. Reaction R00462.
2. Cadaverine <=> 5-Aminopentanal. Cadaverine + 2-Oxoglutarate <=> 5-Aminopentanal + L-Glutamate (R12214, EC 2.6.1.82). Catalysed by putrescine aminotransferase: CFP65_7560.
3. 5-Aminopentanal <=> 5-Aminopentanoate. Reaction R12215.
4. 5-Aminopentanoate <=> 5-Oxopentanoate. 5-Aminopentanoate + 2-Oxoglutarate <=> 5-Oxopentanoate + L-Glutamate (R02274, EC 2.6.1.48). Catalysed by 4-aminobutyrate aminotransferase / (S)-3-amino-2-methylpropionate transaminase / 5-aminovalerate transaminase: CFP65_2476.
5. 5-Oxopentanoate <=> Glutarate. 5-Oxopentanoate + NAD+ + H2O <=> Glutarate + NADH + H+ (R02401, EC 1.2.1.20). Catalysed by succinate-semialdehyde dehydrogenase / glutarate-semialdehyde dehydrogenase: CFP65_0732, CFP65_2897.
6. Glutarate + 2-Oxoglutarate <=> (S)-2-Hydroxyglutarate + Succinate. Reaction R12216.
7. (S)-2-Hydroxyglutarate <=> 2-Oxoglutarate. (S)-2-Hydroxyglutarate + Quinone <=> 2-Oxoglutarate + Hydroquinone (R12217, EC 1.1.5.13). Catalysed by (S)-2-hydroxyglutarate dehydrogenase: CFP65_4279.

Adenine ribonucleotide degradation, AMP => Urate (module M00958, partly present):
1. AMP <=> IMP. Reaction R00181.
2. IMP <=> Inosine. IMP + H2O <=> Inosine + Orthophosphate (R01126, EC 3.1.3.5). Catalysed by 5'-nucleotidase: CFP65_4310; 5'-nucleotidase: CFP65_2583.
3. From the substrate of step 1: AMP <=> Adenosine. AMP + H2O <=> Adenosine + Orthophosphate (R00183, EC 3.1.3.5). Catalysed by 5'-nucleotidase: CFP65_4310; 5'-nucleotidase: CFP65_2583.
4. Adenosine <=> Inosine. Adenosine + H2O <=> Inosine + Ammonia (R01560, EC 3.5.4.4). Catalysed by adenosine deaminase: CFP65_2816, CFP65_2999; purine-nucleoside/S-methyl-5'-thioadenosine phosphorylase / adenosine deaminase: CFP65_1416.
5. Inosine <=> Hypoxanthine. Inosine + Orthophosphate <=> Hypoxanthine + alpha-D-Ribose 1-phosphate (R01863, EC 2.4.2.1). Catalysed by purine-nucleoside phosphorylase: CFP65_2789; purine-nucleoside/S-methyl-5'-thioadenosine phosphorylase / adenosine deaminase: CFP65_1416.
6. Hypoxanthine <=> Xanthine. Reaction R01768 or R01769.
7. Xanthine <=> Urate. Reaction R02103 or R02107.

Ergothioneine biosynthesis, bacteria, histidine => ergothioneine (module M01062, partly present):
1. L-Glutamate + L-Cysteine <=> gamma-L-Glutamyl-L-cysteine. ATP + L-Glutamate + L-Cysteine <=> ADP + Orthophosphate + gamma-L-Glutamyl-L-cysteine (R00894, EC 6.3.2.2). Catalysed by glutamate---cysteine ligase: CFP65_6449; glutamate---cysteine ligase / carboxylate-amine ligase: CFP65_0410, CFP65_0644, CFP65_7059.
2. New starting compound: L-Histidine <=> Hercynine. L-Histidine + 3 S-Adenosyl-L-methionine + H+ <=> Hercynine + 3 S-Adenosyl-L-homocysteine (R01169, EC 2.1.1.44). Catalysed by L-histidine Nalpha-methyltransferase: CFP65_6446.
3. gamma-L-Glutamyl-L-cysteine + Hercynine <=> gamma-L-Glutamyl-S-(hercyn-2-yl)-L-cysteine S-oxide. Hercynine + gamma-L-Glutamyl-L-cysteine + Oxygen <=> gamma-L-Glutamyl-S-(hercyn-2-yl)-L-cysteine S-oxide + H2O (R11013, EC 1.14.99.50). Catalysed by gamma-glutamyl hercynylcysteine S-oxide synthase: CFP65_6448.
4. gamma-L-Glutamyl-S-(hercyn-2-yl)-L-cysteine S-oxide <=> S-(Hercyn-2-yl)-L-cysteine S-oxide. gamma-L-Glutamyl-S-(hercyn-2-yl)-L-cysteine S-oxide + H2O <=> S-(Hercyn-2-yl)-L-cysteine S-oxide + L-Glutamate (R11021, EC 3.5.1.118). Catalysed by gamma-glutamyl hercynylcysteine S-oxide hydrolase: CFP65_6447.
5. S-(Hercyn-2-yl)-L-cysteine S-oxide <=> Ergothioneine. Reaction R11023.

Phenylalanine biosynthesis, chorismate => phenylpyruvate => phenylalanine (module M00024, partly present):
1. Chorismate <=> Prephenate (R01715, EC 5.4.99.5). Catalysed by chorismate mutase: CFP65_2564.
2. Prephenate <=> Phenylpyruvate. Prephenate <=> Phenylpyruvate + H2O + CO2 (R01373, EC 4.2.1.51). Catalysed by prephenate dehydratase: CFP65_3985.
3. Phenylpyruvate <=> L-Phenylalanine. L-Phenylalanine + 2-Oxoglutarate <=> Phenylpyruvate + L-Glutamate (R00694, EC 2.6.1.1, 2.6.1.9). Catalysed by aspartate aminotransferase: CFP65_2998; histidinol-phosphate aminotransferase: CFP65_1221, CFP65_1778, CFP65_3473, CFP65_3905, CFP65_5432, CFP65_5548.

C1-unit interconversion, prokaryotes (module M00140, partly present):
1. Tetrahydrofolate <=> 5,10-Methylenetetrahydrofolate. 5,10-Methylenetetrahydrofolate + Glycine + H2O <=> Tetrahydrofolate + L-Serine (R00945, EC 2.1.2.1). Catalysed by glycine hydroxymethyltransferase: CFP65_4966, CFP65_5043.
2. 5,10-Methylenetetrahydrofolate <=> 5,10-Methenyltetrahydrofolate. 5,10-Methylenetetrahydrofolate + NADP+ <=> 5,10-Methenyltetrahydrofolate + NADPH (R01220, EC 1.5.1.5). Catalysed by methylenetetrahydrofolate dehydrogenase (NADP+) / methenyltetrahydrofolate cyclohydrolase: CFP65_2861.
3. 5,10-Methenyltetrahydrofolate <=> 10-Formyltetrahydrofolate. 5,10-Methenyltetrahydrofolate + H2O <=> 10-Formyltetrahydrofolate + H+ (R01655, EC 3.5.4.9). Catalysed by methylenetetrahydrofolate dehydrogenase (NADP+) / methenyltetrahydrofolate cyclohydrolase: CFP65_2861.
4. 10-Formyltetrahydrofolate <=> Tetrahydrofolate. Reaction R00943.

Histidine degradation, histidine => N-formiminoglutamate => glutamate (module M00045, partly present):
1. L-Histidine <=> Urocanate. L-Histidine <=> Urocanate + Ammonia (R01168, EC 4.3.1.3). Catalysed by histidine ammonia-lyase: CFP65_2775.
2. Urocanate <=> 4-Imidazolone-5-propanoate. 4-Imidazolone-5-propanoate <=> Urocanate + H2O (R02914, EC 4.2.1.49). Catalysed by urocanate hydratase: CFP65_2769.
3. 4-Imidazolone-5-propanoate <=> N-Formimino-L-glutamate. 4-Imidazolone-5-propanoate + H2O <=> N-Formimino-L-glutamate (R02288, EC 3.5.2.7). Catalysed by imidazolonepropionase: CFP65_2766.
4. N-Formimino-L-glutamate <=> N-Formyl-L-glutamate. Reaction R02286.
5. N-Formyl-L-glutamate <=> L-Glutamate. Reaction R00525.

Ornithine biosynthesis, mediated by LysW, glutamate => ornithine (module M00763, partly present):
1. L-Glutamate <=> LysW-L-glutamate. Reaction R10929.
2. LysW-L-glutamate <=> LysW-L-glutamyl 5-phosphate. LysW-L-glutamate + ATP <=> LysW-L-glutamyl 5-phosphate + ADP (R10930, EC 2.7.2.19). Catalysed by [amino group carrier protein]-L-2-aminoadipate/L-glutamate 6-kinase: CFP65_3940.
3. LysW-L-glutamyl 5-phosphate <=> LysW-L-glutamate 5-semialdehyde. LysW-L-glutamyl 5-phosphate + NADPH + H+ <=> LysW-L-glutamate 5-semialdehyde + NADP+ + Orthophosphate (R10931, EC 1.2.1.106). Catalysed by [amino group carrier protein]-6-phospho-L-2-aminoadipate/5-phospho-L-glutamate reductase: CFP65_3941.
4. LysW-L-glutamate 5-semialdehyde <=> LysW-L-ornithine. Reaction R10932.
5. LysW-L-ornithine <=> L-Ornithine. LysW-L-ornithine + H2O <=> L-Ornithine + alpha-Aminoadipate carrier protein LysW (R10933, EC 3.5.1.132). Catalysed by [amino group carrier protein]-lysine/ornithine hydrolase: CFP65_3951.

Isoleucine biosynthesis, pyruvate => 2-oxobutanoate (module M00535, partly present):
1. Pyruvate <=> (R)-2-Methylmalate. Reaction R07399.
2. (R)-2-Methylmalate <=> 2-Methylmaleate. (R)-2-Methylmalate <=> 2-Methylmaleate + H2O (R03896, EC 4.2.1.35). Catalysed by 3-isopropylmalate/(R)-2-methylmalate dehydratase large subunit: CFP65_5108; 3-isopropylmalate/(R)-2-methylmalate dehydratase small subunit: CFP65_5109.
